B_longum_subsp_infantis (behzadk/ParaGEM): Transport, Outer Membrane Porin
Organism: an organism or community that the file does not name
46 reactions and 2 genes.
The model file names no subsystems; reactions are grouped by the subsystem or pathway that their identifiers have in BiGG, VMH, KEGG or MetaCyc, so a group may be only a fragment of its pathway.

- L-alanine-D-glutamate-meso-2,6-diaminoheptanedioate [extracellular space] ⇌ L-alanine-D-glutamate-meso-2,6-diaminoheptanedioate [periplasm]. LalaDgluMdap (tripeptide) transport via diffusion (extracellular to periplasm), no gene assigned.
- L-alanine-D-glutamate-meso-2,6-diaminoheptanedioate-D-alanine [extracellular space] ⇌ L-alanine-D-glutamate-meso-2,6-diaminoheptanedioate-D-alanine [periplasm]. LalaDgluMdapDala (pentapeptide) transport via diffusion (extracellular to periplasm), no gene assigned.
- N-Acetyl-D-glucosamine [extracellular space] ⇌ N-Acetyl-D-glucosamine [periplasm]. N-Acetyl-D-glucosamine transport via diffusion (extracellular to periplasm), no gene assigned.
- Adenine [extracellular space] ⇌ Adenine [periplasm]. Adenine transport via diffusion (extracellular to periplasm), no gene assigned.
- D-Alanyl-D-alanine [extracellular space] ⇌ D-Alanyl-D-alanine [periplasm]. D-alanyl-D-alanine (DalaDala) transport via diffusion (extracellular to periplasm), no gene assigned.
- L-Alanine [extracellular space] ⇌ L-Alanine [periplasm]. L-alanine transport via diffusion (extracellular to periplasm), no gene assigned.
- N-Acetyl-D-glucosamine(anhydrous)N-Acetylmuramic acid [extracellular space] ⇌ N-Acetyl-D-glucosamine(anhydrous)N-Acetylmuramic acid [periplasm]. GlcNAc-anhMurNAc transport via diffusion (extracellular to periplasm), no gene assigned.
- L-Aspartate [extracellular space] ⇌ L-Aspartate [periplasm]. L-aspartate transport via diffusion (extracellular to periplasm), no gene assigned.
- Beta-Alanine [extracellular space] ⇌ Beta-Alanine [periplasm]. Beta-alanine transport via diffusion (extracellular to periplasm), no gene assigned.
- Calcium [extracellular space] ⇌ Calcium [periplasm]. Calcium (Ca+2) transport via diffusion (extracellular to periplasm) (EC 3.6.3.8), no gene assigned.
- Cadmium [extracellular space] ⇌ Cadmium [periplasm]. Cadmium (Cd+2) transport via diffusion (extracellular to periplasm), no gene assigned.
- Cys-Gly [extracellular space] ⇌ Cys-Gly [periplasm]. L-Cysteinylglycine transport via diffusion (extracellular to periplasm), no gene assigned.
- Chloride [extracellular space] ⇌ Chloride [periplasm]. Chloride (Cl-1) transport via diffusion (extracellular to periplasm), no gene assigned.
- D Arabinose [extracellular space] ⇌ D Arabinose [periplasm]. D-arabinose transport via diffusion (extracellular to periplasm), encoded by BAJ68199_1.
- Decanoate (n-C10:0) [extracellular space] ⇌ Decanoate (n-C10:0) [periplasm]. Decanoate transport via diffusion (extracellular to periplasm), no gene assigned.
- D-Serine [extracellular space] ⇌ D-Serine [periplasm]. D-serine transport via diffusion (extracellular to periplasm), no gene assigned.
- Formaldehyde [extracellular space] ⇌ Formaldehyde [periplasm]. Formaldehyde transport via diffusion (extracellular to periplasm), no gene assigned.
- Fe2+ [extracellular space] ⇌ Fe2+ [periplasm]. Iron (II) transport via diffusion (extracellular to periplasm), no gene assigned.
- Fe3+ [extracellular space] ⇌ Fe3+ [periplasm]. Iron (III) transport via diffusion (extracellular to periplasm), no gene assigned.
- L-Fucose [extracellular space] ⇌ L-Fucose [periplasm]. L-fucose transport via diffusion (extracellular to periplasm), no gene assigned.
- D-Glucose [extracellular space] ⇌ D-Glucose [periplasm]. Glucose transport via diffusion (extracellular to periplasm), no gene assigned.
- Glycine [extracellular space] ⇌ Glycine [periplasm]. Glycine transport via diffusion (extracellular to periplasm), no gene assigned.
- H2O [extracellular space] ⇌ H2O [periplasm]. H2O transport via diffusion (extracellular to periplasm), spontaneous (no gene).
- Hydrogen sulfide [extracellular space] ⇌ Hydrogen sulfide [periplasm]. H2s transport via diffusion (extracellular to periplasm), no gene assigned.
- H2 [extracellular space] ⇌ H2 [periplasm]. Hydrogen transport via diffusion (extracellular to periplasm), no gene assigned.
- Myo-Inositol [extracellular space] ⇌ Myo-Inositol [periplasm]. Inositol transport via diffusion (extracellular to periplasm), no gene assigned.
- Potassium [extracellular space] ⇌ Potassium [periplasm]. Potassium transport via diffusion (extracellular to periplasm), no gene assigned.
- L-Methionine Sulfoxide [extracellular space] ⇌ L-Methionine Sulfoxide [periplasm]. L-methionine S-oxide diffusion (extracellular), no gene assigned.
- L-methionine-R-sulfoxide [extracellular space] ⇌ L-methionine-R-sulfoxide [periplasm]. L-methionine R-oxide diffusion (extracellular), no gene assigned.
- Magnesium [extracellular space] ⇌ Magnesium [periplasm]. Magnesium (Mg+2) transport via diffusion (extracellular to periplasm), no gene assigned.
- S-Methyl-L-methionine [extracellular space] ⇌ S-Methyl-L-methionine [periplasm]. S-methyl-L-methionine transport via diffusion (extracellular to periplasm), no gene assigned.
- Ammonium [extracellular space] ⇌ Ammonium [periplasm]. Ammonia transport via diffusion (extracellular to periplasm), spontaneous (no gene).
- Nickel [extracellular space] ⇌ Nickel [periplasm]. Nickel transport via diffusion (extracellular to periplasm), no gene assigned.
- Nitrite [extracellular space] ⇌ Nitrite [periplasm]. Nitrite transport via diffusion (extracellular to periplasm), no gene assigned.
- L-Phenylalanine [extracellular space] ⇌ L-Phenylalanine [periplasm]. L-phenylalanine transport via diffusion (extracellular to periplasm), no gene assigned.
- Propionate (n-C3:0) [extracellular space] ⇌ Propionate (n-C3:0) [periplasm]. Propionate transport via diffusion, no gene assigned.
- Phosphonate [extracellular space] ⇌ Phosphonate [periplasm]. Phosphonate transport via diffusion (extracellular to periplasm), no gene assigned.
- L-Proline [extracellular space] ⇌ L-Proline [periplasm]. L-proline transport via diffusion (extracellular to periplasm), no gene assigned.
- Putrescine [extracellular space] ⇌ Putrescine [periplasm]. Putrescine transport via diffusion (extracellular to periplasm), no gene assigned.
- Raffinose [extracellular space] ⇌ Raffinose [periplasm]. Raffinose transport transport via diffusion extracellular to periplasm, encoded by BAJ68199_1.
- D-Ribose [extracellular space] ⇌ D-Ribose [periplasm]. Ribose transport via diffusion (extracellular to periplasm), no gene assigned.
- Sucrose [extracellular space] ⇌ Sucrose [periplasm]. Sucrose transport transport via diffusion (extracellular to periplasm), no gene assigned.
- Sucrose [periplasm] → Sucrose [cytosol]. Sucrose transport via permease, encoded by BAJ68395_1.
- L-Tryptophan [extracellular space] ⇌ L-Tryptophan [periplasm]. L-tryptophan transport via diffusion (extracellular to periplasm), no gene assigned.
- UMP [extracellular space] ⇌ UMP [periplasm]. UMP transport via diffusion (extracellular to periplasm), no gene assigned.
- Uracil [extracellular space] ⇌ Uracil [periplasm]. Uracil transport via diffusion (extracellular to periplasm), no gene assigned.